ecModel_batch (SysBioChalmers/EnzymeConstrained_humanModels): Beta oxidation of even-chain fatty acids (mitochondrial) (part 1 of 2)
Organism: Homo sapiens
311 reactions and 12 genes.

reaction | equation | compartment | EC | gene rule | PMID
arm_HMR_3107: (arm) | docosanoyl-CoA + FAD => pmet_HMR_3107 | mitochondria | - | ACADVL or ACADM or ACAD9 | -
HMR_3107No1: (No1) | 6.825e-06 prot_P49748 [extracellular] + pmet_HMR_3107 [mitochondria] => (2E)-docosenoyl-CoA [mitochondria] + FADH2 [mitochondria] | several | - | ACADVL | -
HMR_3108No1: (No1) | (2E)-docosenoyl-CoA [mitochondria] + H2O [mitochondria] + 4.9017e-08 prot_P30084 [extracellular] + 4.9017e-08 prot_P40939 [extracellular] + 4.9017e-08 prot_Q08426 [extracellular] => 3-hydroxydocosanoyl-CoA [mitochondria] | several | - | HADHA and EHHADH and ECHS1 | -
HMR_3109No1: (No1) | 3-hydroxydocosanoyl-CoA [mitochondria] + NAD+ [mitochondria] + 1.5288e-07 prot_P40939 [extracellular] + 1.5288e-07 prot_Q16836 [extracellular] + 1.5288e-07 prot_Q99714 [extracellular] => 3-oxodocosanoyl-CoA [mitochondria] + H+ [mitochondria] + NADH [mitochondria] | several | - | HSD17B10 and HADHA and HADH | -
HMR_3110No1: (No1) | 3-oxodocosanoyl-CoA [mitochondria] + CoA [mitochondria] + 1.8769e-05 prot_P40939 [extracellular] + 1.8769e-05 prot_P42765 [extracellular] + 1.8769e-05 prot_P55084 [extracellular] => acetyl-CoA [mitochondria] + eicosanoyl-CoA [mitochondria] | several | - | HADHA and HADHB and ACAA2 | -
arm_HMR_3111: (arm) | eicosanoyl-CoA + FAD => pmet_HMR_3111 | mitochondria | - | ACADVL or ACADM or ACAD9 | -
HMR_3111No1: (No1) | 6.825e-06 prot_P49748 [extracellular] + pmet_HMR_3111 [mitochondria] => (2E)-eicosenoyl-CoA [mitochondria] + FADH2 [mitochondria] | several | - | ACADVL | -
HMR_3112No1: (No1) | (2E)-eicosenoyl-CoA [mitochondria] + H2O [mitochondria] + 4.9017e-08 prot_P30084 [extracellular] + 4.9017e-08 prot_P40939 [extracellular] + 4.9017e-08 prot_Q08426 [extracellular] => 3-hydroxyeicosanoyl-CoA [mitochondria] | several | - | HADHA and EHHADH and ECHS1 | -
HMR_3113No1: (No1) | 3-hydroxyeicosanoyl-CoA [mitochondria] + NAD+ [mitochondria] + 1.5288e-07 prot_P40939 [extracellular] + 1.5288e-07 prot_Q16836 [extracellular] + 1.5288e-07 prot_Q99714 [extracellular] => 3-oxoeicosanoyl-CoA [mitochondria] + H+ [mitochondria] + NADH [mitochondria] | several | - | HSD17B10 and HADHA and HADH | -
HMR_3114No1: (No1) | 3-oxoeicosanoyl-CoA [mitochondria] + CoA [mitochondria] + 1.8769e-05 prot_P40939 [extracellular] + 1.8769e-05 prot_P42765 [extracellular] + 1.8769e-05 prot_P55084 [extracellular] => acetyl-CoA [mitochondria] + stearoyl-CoA [mitochondria] | several | - | HADHA and HADHB and ACAA2 | -
arm_HMR_3115: (arm) | FAD + stearoyl-CoA => pmet_HMR_3115 | mitochondria | - | ACADVL or ACADM or ACAD9 | -
HMR_3115No1: (No1) | 6.825e-06 prot_P49748 [extracellular] + pmet_HMR_3115 [mitochondria] => (2E)-octadecenoyl-CoA [mitochondria] + FADH2 [mitochondria] | several | - | ACADVL | -
HMR_3116No1: (No1) | (2E)-octadecenoyl-CoA [mitochondria] + H2O [mitochondria] + 4.9017e-08 prot_P30084 [extracellular] + 4.9017e-08 prot_P40939 [extracellular] + 4.9017e-08 prot_Q08426 [extracellular] => 3-hydroxyoctadecanoyl-CoA [mitochondria] | several | - | HADHA and EHHADH and ECHS1 | -
HMR_3117No1: (No1) | 3-hydroxyoctadecanoyl-CoA [mitochondria] + NAD+ [mitochondria] + 1.5288e-07 prot_P40939 [extracellular] + 1.5288e-07 prot_Q16836 [extracellular] + 1.5288e-07 prot_Q99714 [extracellular] => 3-oxooctadecanoyl-CoA [mitochondria] + H+ [mitochondria] + NADH [mitochondria] | several | - | HSD17B10 and HADHA and HADH | -
HMR_3118No1: (No1) | 3-oxooctadecanoyl-CoA [mitochondria] + CoA [mitochondria] + 1.8769e-05 prot_P40939 [extracellular] + 1.8769e-05 prot_P42765 [extracellular] + 1.8769e-05 prot_P55084 [extracellular] => acetyl-CoA [mitochondria] + palmitoyl-CoA [mitochondria] | several | - | HADHA and HADHB and ACAA2 | -
arm_HMR_3121: (arm) | FAD + palmitoyl-CoA => pmet_HMR_3121 | mitochondria | - | ACADVL or ACADM or ACAD9 | -
HMR_3121No1: (No1) | 0.00012801 prot_P49748 [extracellular] + pmet_HMR_3121 [mitochondria] => (2E)-hexadecenoyl-CoA [mitochondria] + FADH2 [mitochondria] | several | - | ACADVL | -
HMR_3122No1: (No1) | (2E)-hexadecenoyl-CoA [mitochondria] + H2O [mitochondria] + 4.9017e-08 prot_P30084 [extracellular] + 4.9017e-08 prot_P40939 [extracellular] + 4.9017e-08 prot_Q08426 [extracellular] => (S)-3-hydroxyhexadecanoyl-CoA [mitochondria] | several | - | HADHA and EHHADH and ECHS1 | -
HMR_3123No1: (No1) | (S)-3-hydroxyhexadecanoyl-CoA [mitochondria] + NAD+ [mitochondria] + 1.5288e-07 prot_P40939 [extracellular] + 1.5288e-07 prot_Q16836 [extracellular] + 1.5288e-07 prot_Q99714 [extracellular] => 3-oxopalmitoyl-CoA [mitochondria] + H+ [mitochondria] + NADH [mitochondria] | several | - | HSD17B10 and HADHA and HADH | -
HMR_3125No1: (No1) | 3-oxopalmitoyl-CoA [mitochondria] + CoA [mitochondria] + 1.8769e-05 prot_P40939 [extracellular] + 1.8769e-05 prot_P42765 [extracellular] + 1.8769e-05 prot_P55084 [extracellular] => acetyl-CoA [mitochondria] + myristoyl-CoA [mitochondria] | several | - | HADHA and HADHB and ACAA2 | -
arm_HMR_3128: (arm) | FAD + myristoyl-CoA => pmet_HMR_3128 | mitochondria | - | ACADVL or ACADM or ACAD9 | -
HMR_3128No1: (No1) | 6.825e-06 prot_P49748 [extracellular] + pmet_HMR_3128 [mitochondria] => (2E)-tetradecenoyl-CoA [mitochondria] + FADH2 [mitochondria] | several | - | ACADVL | -
HMR_3129No1: (No1) | (2E)-tetradecenoyl-CoA [mitochondria] + H2O [mitochondria] + 4.9017e-08 prot_P30084 [extracellular] + 4.9017e-08 prot_P40939 [extracellular] + 4.9017e-08 prot_Q08426 [extracellular] => (S)-3-hydroxytetradecanoyl-CoA [mitochondria] | several | - | HADHA and EHHADH and ECHS1 | -
HMR_3130No1: (No1) | (S)-3-hydroxytetradecanoyl-CoA [mitochondria] + NAD+ [mitochondria] + 1.5288e-07 prot_P40939 [extracellular] + 1.5288e-07 prot_Q16836 [extracellular] + 1.5288e-07 prot_Q99714 [extracellular] => 3-oxotetradecanoyl-CoA [mitochondria] + H+ [mitochondria] + NADH [mitochondria] | several | - | HSD17B10 and HADHA and HADH | -
HMR_3132No1: (No1) | 3-oxotetradecanoyl-CoA [mitochondria] + CoA [mitochondria] + 1.8769e-05 prot_P40939 [extracellular] + 1.8769e-05 prot_P42765 [extracellular] + 1.8769e-05 prot_P55084 [extracellular] => acetyl-CoA [mitochondria] + lauroyl-CoA [mitochondria] | several | - | HADHA and HADHB and ACAA2 | -
arm_HMR_3135: (arm) | FAD + lauroyl-CoA => pmet_HMR_3135 | mitochondria | - | ACADVL or ACADM or ACAD9 | -
HMR_3135No1: (No1) | 6.825e-06 prot_P49748 [extracellular] + pmet_HMR_3135 [mitochondria] => (2E)-dodecenoyl-CoA [mitochondria] + FADH2 [mitochondria] | several | - | ACADVL | -
HMR_3136No1: (No1) | (2E)-dodecenoyl-CoA [mitochondria] + H2O [mitochondria] + 4.9017e-08 prot_P30084 [extracellular] + 4.9017e-08 prot_P40939 [extracellular] + 4.9017e-08 prot_Q08426 [extracellular] => (S)-3-hydroxydodecanoyl-CoA [mitochondria] | several | - | HADHA and EHHADH and ECHS1 | -
HMR_3137No1: (No1) | (S)-3-hydroxydodecanoyl-CoA [mitochondria] + NAD+ [mitochondria] + 1.5288e-07 prot_P40939 [extracellular] + 1.5288e-07 prot_Q16836 [extracellular] + 1.5288e-07 prot_Q99714 [extracellular] => 3-oxododecanoyl-CoA [mitochondria] + H+ [mitochondria] + NADH [mitochondria] | several | - | HSD17B10 and HADHA and HADH | -
HMR_3139No1: (No1) | 3-oxododecanoyl-CoA [mitochondria] + CoA [mitochondria] + 1.8769e-05 prot_P40939 [extracellular] + 1.8769e-05 prot_P42765 [extracellular] + 1.8769e-05 prot_P55084 [extracellular] => acetyl-CoA [mitochondria] + decanoyl-CoA [mitochondria] | several | - | HADHA and HADHB and ACAA2 | -
arm_HMR_3142: (arm) | decanoyl-CoA + FAD => pmet_HMR_3142 | mitochondria | - | ACADM or ACAD9 | -
HMR_3142No1: (No1) | 2.3742e-05 prot_P11310 [extracellular] + pmet_HMR_3142 [mitochondria] => (2E)-decenoyl-CoA [mitochondria] + FADH2 [mitochondria] | several | - | ACADM | -
HMR_3143No1: (No1) | (2E)-decenoyl-CoA [mitochondria] + H2O [mitochondria] + 4.9017e-08 prot_P30084 [extracellular] + 4.9017e-08 prot_P40939 [extracellular] + 4.9017e-08 prot_Q08426 [extracellular] => (S)-hydroxydecanoyl-CoA [mitochondria] | several | - | HADHA and EHHADH and ECHS1 | -
HMR_3144No1: (No1) | (S)-hydroxydecanoyl-CoA [mitochondria] + NAD+ [mitochondria] + 1.5288e-07 prot_P40939 [extracellular] + 1.5288e-07 prot_Q16836 [extracellular] + 1.5288e-07 prot_Q99714 [extracellular] => 3-oxodecanoyl-CoA [mitochondria] + H+ [mitochondria] + NADH [mitochondria] | several | - | HSD17B10 and HADHA and HADH | -
HMR_3146No1: (No1) | 3-oxodecanoyl-CoA [mitochondria] + CoA [mitochondria] + 1.8769e-05 prot_P40939 [extracellular] + 1.8769e-05 prot_P42765 [extracellular] + 1.8769e-05 prot_P55084 [extracellular] => acetyl-CoA [mitochondria] + octanoyl-CoA [mitochondria] | several | - | HADHA and HADHB and ACAA2 | -
arm_HMR_3149: (arm) | FAD + octanoyl-CoA => pmet_HMR_3149 | mitochondria | - | ACADM or ACAD9 | -
HMR_3149No1: (No1) | 1.4468e-05 prot_P11310 [extracellular] + pmet_HMR_3149 [mitochondria] => (2E)-octenoyl-CoA [mitochondria] + FADH2 [mitochondria] | several | - | ACADM | -
HMR_3150No1: (No1) | (2E)-octenoyl-CoA [mitochondria] + H2O [mitochondria] + 4.9017e-08 prot_P30084 [extracellular] + 4.9017e-08 prot_P40939 [extracellular] + 4.9017e-08 prot_Q08426 [extracellular] => (S)-hydroxyoctanoyl-CoA [mitochondria] | several | - | HADHA and EHHADH and ECHS1 | -
HMR_3151No1: (No1) | (S)-hydroxyoctanoyl-CoA [mitochondria] + NAD+ [mitochondria] + 1.5288e-07 prot_P40939 [extracellular] + 1.5288e-07 prot_Q16836 [extracellular] + 1.5288e-07 prot_Q99714 [extracellular] => 3-oxooctanoyl-CoA [mitochondria] + H+ [mitochondria] + NADH [mitochondria] | several | - | HSD17B10 and HADHA and HADH | -
HMR_3153No1: (No1) | 3-oxooctanoyl-CoA [mitochondria] + CoA [mitochondria] + 1.8769e-05 prot_P40939 [extracellular] + 1.8769e-05 prot_P42765 [extracellular] + 1.8769e-05 prot_P55084 [extracellular] => acetyl-CoA [mitochondria] + hexanoyl-CoA [mitochondria] | several | - | HADHA and HADHB and ACAA2 | -
HMR_3156No1: (No1) | FAD [mitochondria] + hexanoyl-CoA [mitochondria] + 1.6534e-05 prot_P45954 [extracellular] => (2E)-hexenoyl-CoA [mitochondria] + FADH2 [mitochondria] | several | - | ACADSB | -
HMR_3157No1: (No1) | (2E)-hexenoyl-CoA [mitochondria] + H2O [mitochondria] + 4.9017e-08 prot_P30084 [extracellular] + 4.9017e-08 prot_P40939 [extracellular] + 4.9017e-08 prot_Q08426 [extracellular] => (S)-hydroxyhexanoyl-CoA [mitochondria] | several | - | HADHA and EHHADH and ECHS1 | -
HMR_3158No1: (No1) | (S)-hydroxyhexanoyl-CoA [mitochondria] + NAD+ [mitochondria] + 1.5288e-07 prot_P40939 [extracellular] + 1.5288e-07 prot_Q16836 [extracellular] + 1.5288e-07 prot_Q99714 [extracellular] => 3-oxohexanoyl-CoA [mitochondria] + H+ [mitochondria] + NADH [mitochondria] | several | - | HSD17B10 and HADHA and HADH | -
HMR_3160No1: (No1) | 3-oxohexanoyl-CoA [mitochondria] + CoA [mitochondria] + 1.8769e-05 prot_P40939 [extracellular] + 1.8769e-05 prot_P42765 [extracellular] + 1.8769e-05 prot_P55084 [extracellular] => acetyl-CoA [mitochondria] + butyryl-CoA [mitochondria] | several | - | HADHA and HADHB and ACAA2 | -
HMR_3149No2: (No2) | 2.8637e-08 prot_Q9H845 [extracellular] + pmet_HMR_3149 [mitochondria] => (2E)-octenoyl-CoA [mitochondria] + FADH2 [mitochondria] | several | - | ACAD9 | -
HMR_3142No2: (No2) | 2.8637e-08 prot_Q9H845 [extracellular] + pmet_HMR_3142 [mitochondria] => (2E)-decenoyl-CoA [mitochondria] + FADH2 [mitochondria] | several | - | ACAD9 | -
HMR_3135No2: (No2) | 1.4468e-05 prot_P11310 [extracellular] + pmet_HMR_3135 [mitochondria] => (2E)-dodecenoyl-CoA [mitochondria] + FADH2 [mitochondria] | several | - | ACADM | -
HMR_3135No3: (No3) | 2.8637e-08 prot_Q9H845 [extracellular] + pmet_HMR_3135 [mitochondria] => (2E)-dodecenoyl-CoA [mitochondria] + FADH2 [mitochondria] | several | - | ACAD9 | -
HMR_3128No2: (No2) | 1.4468e-05 prot_P11310 [extracellular] + pmet_HMR_3128 [mitochondria] => (2E)-tetradecenoyl-CoA [mitochondria] + FADH2 [mitochondria] | several | - | ACADM | -
HMR_3128No3: (No3) | 2.8637e-08 prot_Q9H845 [extracellular] + pmet_HMR_3128 [mitochondria] => (2E)-tetradecenoyl-CoA [mitochondria] + FADH2 [mitochondria] | several | - | ACAD9 | -
HMR_3121No2: (No2) | 1.4468e-05 prot_P11310 [extracellular] + pmet_HMR_3121 [mitochondria] => (2E)-hexadecenoyl-CoA [mitochondria] + FADH2 [mitochondria] | several | - | ACADM | -
HMR_3121No3: (No3) | 2.8637e-08 prot_Q9H845 [extracellular] + pmet_HMR_3121 [mitochondria] => (2E)-hexadecenoyl-CoA [mitochondria] + FADH2 [mitochondria] | several | - | ACAD9 | -
HMR_3115No2: (No2) | 1.4468e-05 prot_P11310 [extracellular] + pmet_HMR_3115 [mitochondria] => (2E)-octadecenoyl-CoA [mitochondria] + FADH2 [mitochondria] | several | - | ACADM | -
HMR_3115No3: (No3) | 2.8637e-08 prot_Q9H845 [extracellular] + pmet_HMR_3115 [mitochondria] => (2E)-octadecenoyl-CoA [mitochondria] + FADH2 [mitochondria] | several | - | ACAD9 | -
HMR_3111No2: (No2) | 1.4468e-05 prot_P11310 [extracellular] + pmet_HMR_3111 [mitochondria] => (2E)-eicosenoyl-CoA [mitochondria] + FADH2 [mitochondria] | several | - | ACADM | -
HMR_3111No3: (No3) | 2.8637e-08 prot_Q9H845 [extracellular] + pmet_HMR_3111 [mitochondria] => (2E)-eicosenoyl-CoA [mitochondria] + FADH2 [mitochondria] | several | - | ACAD9 | -
HMR_3107No2: (No2) | 1.4468e-05 prot_P11310 [extracellular] + pmet_HMR_3107 [mitochondria] => (2E)-docosenoyl-CoA [mitochondria] + FADH2 [mitochondria] | several | - | ACADM | -
HMR_3107No3: (No3) | 2.8637e-08 prot_Q9H845 [extracellular] + pmet_HMR_3107 [mitochondria] => (2E)-docosenoyl-CoA [mitochondria] + FADH2 [mitochondria] | several | - | ACAD9 | -
arm_HMR_3398: (arm) | (9E)-tetradecenoyl-CoA + 6 CoA + 5 FAD + 6 H2O + 6 NAD+ => pmet_HMR_3398 | mitochondria | - | ACAA1 or HSD17B10 or ACADVL or HADHA or ACADM or ECHS1 or HADHB or HADH or ACAA2 or ACAD9 | -
HMR_3398No1: (No1) | 1.8769e-05 prot_P09110 [extracellular] + pmet_HMR_3398 [mitochondria] => 7 acetyl-CoA [mitochondria] + 5 FADH2 [mitochondria] + 6 H+ [mitochondria] + 6 NADH [mitochondria] | several | - | ACAA1 | -
HMR_3398No2: (No2) | 9.1726e-07 prot_Q99714 [extracellular] + pmet_HMR_3398 [mitochondria] => 7 acetyl-CoA [mitochondria] + 5 FADH2 [mitochondria] + 6 H+ [mitochondria] + 6 NADH [mitochondria] | several | - | HSD17B10 | -
HMR_3398No3: (No3) | 6.825e-06 prot_P49748 [extracellular] + pmet_HMR_3398 [mitochondria] => 7 acetyl-CoA [mitochondria] + 5 FADH2 [mitochondria] + 6 H+ [mitochondria] + 6 NADH [mitochondria] | several | - | ACADVL | -
HMR_3398No4: (No4) | 2.3837e-06 prot_P40939 [extracellular] + pmet_HMR_3398 [mitochondria] => 7 acetyl-CoA [mitochondria] + 5 FADH2 [mitochondria] + 6 H+ [mitochondria] + 6 NADH [mitochondria] | several | - | HADHA | -
HMR_3398No5: (No5) | 1.4468e-05 prot_P11310 [extracellular] + pmet_HMR_3398 [mitochondria] => 7 acetyl-CoA [mitochondria] + 5 FADH2 [mitochondria] + 6 H+ [mitochondria] + 6 NADH [mitochondria] | several | - | ACADM | -
HMR_3398No6: (No6) | 4.9017e-08 prot_P30084 [extracellular] + pmet_HMR_3398 [mitochondria] => 7 acetyl-CoA [mitochondria] + 5 FADH2 [mitochondria] + 6 H+ [mitochondria] + 6 NADH [mitochondria] | several | - | ECHS1 | -
HMR_3398No7: (No7) | 1.8769e-05 prot_P55084 [extracellular] + pmet_HMR_3398 [mitochondria] => 7 acetyl-CoA [mitochondria] + 5 FADH2 [mitochondria] + 6 H+ [mitochondria] + 6 NADH [mitochondria] | several | - | HADHB | -
HMR_3398No8: (No8) | 9.1726e-07 prot_Q16836 [extracellular] + pmet_HMR_3398 [mitochondria] => 7 acetyl-CoA [mitochondria] + 5 FADH2 [mitochondria] + 6 H+ [mitochondria] + 6 NADH [mitochondria] | several | - | HADH | -
HMR_3398No9: (No9) | 1.8769e-05 prot_P42765 [extracellular] + pmet_HMR_3398 [mitochondria] => 7 acetyl-CoA [mitochondria] + 5 FADH2 [mitochondria] + 6 H+ [mitochondria] + 6 NADH [mitochondria] | several | - | ACAA2 | -
HMR_3398No10: (No10) | 2.8637e-08 prot_Q9H845 [extracellular] + pmet_HMR_3398 [mitochondria] => 7 acetyl-CoA [mitochondria] + 5 FADH2 [mitochondria] + 6 H+ [mitochondria] + 6 NADH [mitochondria] | several | - | ACAD9 | -
arm_HMR_3406: (arm) | (13Z)-octadecenoyl-CoA + 8 CoA + 7 FAD + 8 H2O + 8 NAD+ => pmet_HMR_3406 | mitochondria | - | ACAA1 or HSD17B10 or ACADVL or HADHA or ACADM or ECHS1 or HADHB or HADH or ACAA2 or ACAD9 | -
HMR_3406No1: (No1) | 1.8769e-05 prot_P09110 [extracellular] + pmet_HMR_3406 [mitochondria] => 9 acetyl-CoA [mitochondria] + 7 FADH2 [mitochondria] + 8 H+ [mitochondria] + 8 NADH [mitochondria] | several | - | ACAA1 | -
HMR_3406No2: (No2) | 1.223e-06 prot_Q99714 [extracellular] + pmet_HMR_3406 [mitochondria] => 9 acetyl-CoA [mitochondria] + 7 FADH2 [mitochondria] + 8 H+ [mitochondria] + 8 NADH [mitochondria] | several | - | HSD17B10 | -
HMR_3406No3: (No3) | 6.825e-06 prot_P49748 [extracellular] + pmet_HMR_3406 [mitochondria] => 9 acetyl-CoA [mitochondria] + 7 FADH2 [mitochondria] + 8 H+ [mitochondria] + 8 NADH [mitochondria] | several | - | ACADVL | -
HMR_3406No4: (No4) | 2.3837e-06 prot_P40939 [extracellular] + pmet_HMR_3406 [mitochondria] => 9 acetyl-CoA [mitochondria] + 7 FADH2 [mitochondria] + 8 H+ [mitochondria] + 8 NADH [mitochondria] | several | - | HADHA | -
HMR_3406No5: (No5) | 1.4468e-05 prot_P11310 [extracellular] + pmet_HMR_3406 [mitochondria] => 9 acetyl-CoA [mitochondria] + 7 FADH2 [mitochondria] + 8 H+ [mitochondria] + 8 NADH [mitochondria] | several | - | ACADM | -
HMR_3406No6: (No6) | 4.9017e-08 prot_P30084 [extracellular] + pmet_HMR_3406 [mitochondria] => 9 acetyl-CoA [mitochondria] + 7 FADH2 [mitochondria] + 8 H+ [mitochondria] + 8 NADH [mitochondria] | several | - | ECHS1 | -
HMR_3406No7: (No7) | 1.8769e-05 prot_P55084 [extracellular] + pmet_HMR_3406 [mitochondria] => 9 acetyl-CoA [mitochondria] + 7 FADH2 [mitochondria] + 8 H+ [mitochondria] + 8 NADH [mitochondria] | several | - | HADHB | -
HMR_3406No8: (No8) | 1.223e-06 prot_Q16836 [extracellular] + pmet_HMR_3406 [mitochondria] => 9 acetyl-CoA [mitochondria] + 7 FADH2 [mitochondria] + 8 H+ [mitochondria] + 8 NADH [mitochondria] | several | - | HADH | -
HMR_3406No9: (No9) | 1.8769e-05 prot_P42765 [extracellular] + pmet_HMR_3406 [mitochondria] => 9 acetyl-CoA [mitochondria] + 7 FADH2 [mitochondria] + 8 H+ [mitochondria] + 8 NADH [mitochondria] | several | - | ACAA2 | -
HMR_3406No10: (No10) | 2.8637e-08 prot_Q9H845 [extracellular] + pmet_HMR_3406 [mitochondria] => 9 acetyl-CoA [mitochondria] + 7 FADH2 [mitochondria] + 8 H+ [mitochondria] + 8 NADH [mitochondria] | several | - | ACAD9 | -
arm_HMR_3407: (arm) | (9E)-octadecenoyl-CoA + 8 CoA + 7 FAD + 8 H2O + 8 NAD+ => pmet_HMR_3407 | mitochondria | - | ACAA1 or HSD17B10 or ACADVL or HADHA or ACADM or ECHS1 or HADHB or HADH or ACAA2 or ACAD9 | -
HMR_3407No1: (No1) | 1.8769e-05 prot_P09110 [extracellular] + pmet_HMR_3407 [mitochondria] => 9 acetyl-CoA [mitochondria] + 7 FADH2 [mitochondria] + 8 H+ [mitochondria] + 8 NADH [mitochondria] | several | - | ACAA1 | -
HMR_3407No2: (No2) | 1.223e-06 prot_Q99714 [extracellular] + pmet_HMR_3407 [mitochondria] => 9 acetyl-CoA [mitochondria] + 7 FADH2 [mitochondria] + 8 H+ [mitochondria] + 8 NADH [mitochondria] | several | - | HSD17B10 | -
HMR_3407No3: (No3) | 6.825e-06 prot_P49748 [extracellular] + pmet_HMR_3407 [mitochondria] => 9 acetyl-CoA [mitochondria] + 7 FADH2 [mitochondria] + 8 H+ [mitochondria] + 8 NADH [mitochondria] | several | - | ACADVL | -
HMR_3407No4: (No4) | 2.3837e-06 prot_P40939 [extracellular] + pmet_HMR_3407 [mitochondria] => 9 acetyl-CoA [mitochondria] + 7 FADH2 [mitochondria] + 8 H+ [mitochondria] + 8 NADH [mitochondria] | several | - | HADHA | -
HMR_3407No5: (No5) | 1.4468e-05 prot_P11310 [extracellular] + pmet_HMR_3407 [mitochondria] => 9 acetyl-CoA [mitochondria] + 7 FADH2 [mitochondria] + 8 H+ [mitochondria] + 8 NADH [mitochondria] | several | - | ACADM | -
HMR_3407No6: (No6) | 4.9017e-08 prot_P30084 [extracellular] + pmet_HMR_3407 [mitochondria] => 9 acetyl-CoA [mitochondria] + 7 FADH2 [mitochondria] + 8 H+ [mitochondria] + 8 NADH [mitochondria] | several | - | ECHS1 | -
HMR_3407No7: (No7) | 1.8769e-05 prot_P55084 [extracellular] + pmet_HMR_3407 [mitochondria] => 9 acetyl-CoA [mitochondria] + 7 FADH2 [mitochondria] + 8 H+ [mitochondria] + 8 NADH [mitochondria] | several | - | HADHB | -
HMR_3407No8: (No8) | 1.223e-06 prot_Q16836 [extracellular] + pmet_HMR_3407 [mitochondria] => 9 acetyl-CoA [mitochondria] + 7 FADH2 [mitochondria] + 8 H+ [mitochondria] + 8 NADH [mitochondria] | several | - | HADH | -
HMR_3407No9: (No9) | 1.8769e-05 prot_P42765 [extracellular] + pmet_HMR_3407 [mitochondria] => 9 acetyl-CoA [mitochondria] + 7 FADH2 [mitochondria] + 8 H+ [mitochondria] + 8 NADH [mitochondria] | several | - | ACAA2 | -
HMR_3407No10: (No10) | 2.8637e-08 prot_Q9H845 [extracellular] + pmet_HMR_3407 [mitochondria] => 9 acetyl-CoA [mitochondria] + 7 FADH2 [mitochondria] + 8 H+ [mitochondria] + 8 NADH [mitochondria] | several | - | ACAD9 | -
arm_HMR_3408: (arm) | (7Z)-octadecenoyl-CoA + 8 CoA + 7 FAD + 8 H2O + 8 NAD+ => pmet_HMR_3408 | mitochondria | - | ACAA1 or HSD17B10 or ACADVL or HADHA or ACADM or ECHS1 or HADHB or HADH or ACAA2 or ACAD9 | -
HMR_3408No1: (No1) | 1.8769e-05 prot_P09110 [extracellular] + pmet_HMR_3408 [mitochondria] => 9 acetyl-CoA [mitochondria] + 7 FADH2 [mitochondria] + 8 H+ [mitochondria] + 8 NADH [mitochondria] | several | - | ACAA1 | -
HMR_3408No2: (No2) | 1.223e-06 prot_Q99714 [extracellular] + pmet_HMR_3408 [mitochondria] => 9 acetyl-CoA [mitochondria] + 7 FADH2 [mitochondria] + 8 H+ [mitochondria] + 8 NADH [mitochondria] | several | - | HSD17B10 | -
HMR_3408No3: (No3) | 6.825e-06 prot_P49748 [extracellular] + pmet_HMR_3408 [mitochondria] => 9 acetyl-CoA [mitochondria] + 7 FADH2 [mitochondria] + 8 H+ [mitochondria] + 8 NADH [mitochondria] | several | - | ACADVL | -
HMR_3408No4: (No4) | 2.3837e-06 prot_P40939 [extracellular] + pmet_HMR_3408 [mitochondria] => 9 acetyl-CoA [mitochondria] + 7 FADH2 [mitochondria] + 8 H+ [mitochondria] + 8 NADH [mitochondria] | several | - | HADHA | -
HMR_3408No5: (No5) | 1.4468e-05 prot_P11310 [extracellular] + pmet_HMR_3408 [mitochondria] => 9 acetyl-CoA [mitochondria] + 7 FADH2 [mitochondria] + 8 H+ [mitochondria] + 8 NADH [mitochondria] | several | - | ACADM | -
HMR_3408No6: (No6) | 4.9017e-08 prot_P30084 [extracellular] + pmet_HMR_3408 [mitochondria] => 9 acetyl-CoA [mitochondria] + 7 FADH2 [mitochondria] + 8 H+ [mitochondria] + 8 NADH [mitochondria] | several | - | ECHS1 | -
HMR_3408No7: (No7) | 1.8769e-05 prot_P55084 [extracellular] + pmet_HMR_3408 [mitochondria] => 9 acetyl-CoA [mitochondria] + 7 FADH2 [mitochondria] + 8 H+ [mitochondria] + 8 NADH [mitochondria] | several | - | HADHB | -
HMR_3408No8: (No8) | 1.223e-06 prot_Q16836 [extracellular] + pmet_HMR_3408 [mitochondria] => 9 acetyl-CoA [mitochondria] + 7 FADH2 [mitochondria] + 8 H+ [mitochondria] + 8 NADH [mitochondria] | several | - | HADH | -
HMR_3408No9: (No9) | 1.8769e-05 prot_P42765 [extracellular] + pmet_HMR_3408 [mitochondria] => 9 acetyl-CoA [mitochondria] + 7 FADH2 [mitochondria] + 8 H+ [mitochondria] + 8 NADH [mitochondria] | several | - | ACAA2 | -
HMR_3408No10: (No10) | 2.8637e-08 prot_Q9H845 [extracellular] + pmet_HMR_3408 [mitochondria] => 9 acetyl-CoA [mitochondria] + 7 FADH2 [mitochondria] + 8 H+ [mitochondria] + 8 NADH [mitochondria] | several | - | ACAD9 | -
arm_HMR_3409: (arm) | (6Z,9Z)-octadecadienoyl-CoA + 8 CoA + 6 FAD + 8 H2O + 8 NAD+ => pmet_HMR_3409 | mitochondria | - | ACAA1 or HSD17B10 or ACADVL or HADHA or ACADM or ECHS1 or HADHB or HADH or ACAA2 or ACAD9 | -
HMR_3409No1: (No1) | 1.8769e-05 prot_P09110 [extracellular] + pmet_HMR_3409 [mitochondria] => 9 acetyl-CoA [mitochondria] + 6 FADH2 [mitochondria] + 8 H+ [mitochondria] + 8 NADH [mitochondria] | several | - | ACAA1 | -
HMR_3409No2: (No2) | 1.223e-06 prot_Q99714 [extracellular] + pmet_HMR_3409 [mitochondria] => 9 acetyl-CoA [mitochondria] + 6 FADH2 [mitochondria] + 8 H+ [mitochondria] + 8 NADH [mitochondria] | several | - | HSD17B10 | -
HMR_3409No3: (No3) | 6.825e-06 prot_P49748 [extracellular] + pmet_HMR_3409 [mitochondria] => 9 acetyl-CoA [mitochondria] + 6 FADH2 [mitochondria] + 8 H+ [mitochondria] + 8 NADH [mitochondria] | several | - | ACADVL | -
HMR_3409No4: (No4) | 2.3837e-06 prot_P40939 [extracellular] + pmet_HMR_3409 [mitochondria] => 9 acetyl-CoA [mitochondria] + 6 FADH2 [mitochondria] + 8 H+ [mitochondria] + 8 NADH [mitochondria] | several | - | HADHA | -
HMR_3409No5: (No5) | 1.4468e-05 prot_P11310 [extracellular] + pmet_HMR_3409 [mitochondria] => 9 acetyl-CoA [mitochondria] + 6 FADH2 [mitochondria] + 8 H+ [mitochondria] + 8 NADH [mitochondria] | several | - | ACADM | -
HMR_3409No6: (No6) | 4.9017e-08 prot_P30084 [extracellular] + pmet_HMR_3409 [mitochondria] => 9 acetyl-CoA [mitochondria] + 6 FADH2 [mitochondria] + 8 H+ [mitochondria] + 8 NADH [mitochondria] | several | - | ECHS1 | -
HMR_3409No7: (No7) | 1.8769e-05 prot_P55084 [extracellular] + pmet_HMR_3409 [mitochondria] => 9 acetyl-CoA [mitochondria] + 6 FADH2 [mitochondria] + 8 H+ [mitochondria] + 8 NADH [mitochondria] | several | - | HADHB | -
HMR_3409No8: (No8) | 1.223e-06 prot_Q16836 [extracellular] + pmet_HMR_3409 [mitochondria] => 9 acetyl-CoA [mitochondria] + 6 FADH2 [mitochondria] + 8 H+ [mitochondria] + 8 NADH [mitochondria] | several | - | HADH | -
HMR_3409No9: (No9) | 1.8769e-05 prot_P42765 [extracellular] + pmet_HMR_3409 [mitochondria] => 9 acetyl-CoA [mitochondria] + 6 FADH2 [mitochondria] + 8 H+ [mitochondria] + 8 NADH [mitochondria] | several | - | ACAA2 | -
HMR_3409No10: (No10) | 2.8637e-08 prot_Q9H845 [extracellular] + pmet_HMR_3409 [mitochondria] => 9 acetyl-CoA [mitochondria] + 6 FADH2 [mitochondria] + 8 H+ [mitochondria] + 8 NADH [mitochondria] | several | - | ACAD9 | -
arm_HMR_3411: (arm) | 9-eicosenoyl-CoA + 9 CoA + 8 FAD + 9 H2O + 9 NAD+ => pmet_HMR_3411 | mitochondria | - | ACAA1 or HSD17B10 or ACADVL or HADHA or ACADM or ECHS1 or HADHB or HADH or ACAA2 or ACAD9 | -
HMR_3411No1: (No1) | 1.8769e-05 prot_P09110 [extracellular] + pmet_HMR_3411 [mitochondria] => 10 acetyl-CoA [mitochondria] + 8 FADH2 [mitochondria] + 9 H+ [mitochondria] + 9 NADH [mitochondria] | several | - | ACAA1 | -
HMR_3411No2: (No2) | 1.3759e-06 prot_Q99714 [extracellular] + pmet_HMR_3411 [mitochondria] => 10 acetyl-CoA [mitochondria] + 8 FADH2 [mitochondria] + 9 H+ [mitochondria] + 9 NADH [mitochondria] | several | - | HSD17B10 | -
HMR_3411No3: (No3) | 6.825e-06 prot_P49748 [extracellular] + pmet_HMR_3411 [mitochondria] => 10 acetyl-CoA [mitochondria] + 8 FADH2 [mitochondria] + 9 H+ [mitochondria] + 9 NADH [mitochondria] | several | - | ACADVL | -
HMR_3411No4: (No4) | 2.3837e-06 prot_P40939 [extracellular] + pmet_HMR_3411 [mitochondria] => 10 acetyl-CoA [mitochondria] + 8 FADH2 [mitochondria] + 9 H+ [mitochondria] + 9 NADH [mitochondria] | several | - | HADHA | -
HMR_3411No5: (No5) | 1.4468e-05 prot_P11310 [extracellular] + pmet_HMR_3411 [mitochondria] => 10 acetyl-CoA [mitochondria] + 8 FADH2 [mitochondria] + 9 H+ [mitochondria] + 9 NADH [mitochondria] | several | - | ACADM | -
HMR_3411No6: (No6) | 4.9017e-08 prot_P30084 [extracellular] + pmet_HMR_3411 [mitochondria] => 10 acetyl-CoA [mitochondria] + 8 FADH2 [mitochondria] + 9 H+ [mitochondria] + 9 NADH [mitochondria] | several | - | ECHS1 | -
HMR_3411No7: (No7) | 1.8769e-05 prot_P55084 [extracellular] + pmet_HMR_3411 [mitochondria] => 10 acetyl-CoA [mitochondria] + 8 FADH2 [mitochondria] + 9 H+ [mitochondria] + 9 NADH [mitochondria] | several | - | HADHB | -
HMR_3411No8: (No8) | 1.3759e-06 prot_Q16836 [extracellular] + pmet_HMR_3411 [mitochondria] => 10 acetyl-CoA [mitochondria] + 8 FADH2 [mitochondria] + 9 H+ [mitochondria] + 9 NADH [mitochondria] | several | - | HADH | -
HMR_3411No9: (No9) | 1.8769e-05 prot_P42765 [extracellular] + pmet_HMR_3411 [mitochondria] => 10 acetyl-CoA [mitochondria] + 8 FADH2 [mitochondria] + 9 H+ [mitochondria] + 9 NADH [mitochondria] | several | - | ACAA2 | -
HMR_3411No10: (No10) | 2.8637e-08 prot_Q9H845 [extracellular] + pmet_HMR_3411 [mitochondria] => 10 acetyl-CoA [mitochondria] + 8 FADH2 [mitochondria] + 9 H+ [mitochondria] + 9 NADH [mitochondria] | several | - | ACAD9 | -
arm_HMR_3413: (arm) | (8Z,11Z)-eicosadienoyl-CoA + 9 CoA + 7 FAD + 9 H2O + 9 NAD+ => pmet_HMR_3413 | mitochondria | - | ACAA1 or HSD17B10 or ACADVL or HADHA or ACADM or ECHS1 or HADHB or HADH or ACAA2 or ACAD9 | -
HMR_3413No1: (No1) | 1.8769e-05 prot_P09110 [extracellular] + pmet_HMR_3413 [mitochondria] => 10 acetyl-CoA [mitochondria] + 7 FADH2 [mitochondria] + 9 H+ [mitochondria] + 9 NADH [mitochondria] | several | - | ACAA1 | -
HMR_3413No2: (No2) | 1.3759e-06 prot_Q99714 [extracellular] + pmet_HMR_3413 [mitochondria] => 10 acetyl-CoA [mitochondria] + 7 FADH2 [mitochondria] + 9 H+ [mitochondria] + 9 NADH [mitochondria] | several | - | HSD17B10 | -
HMR_3413No3: (No3) | 6.825e-06 prot_P49748 [extracellular] + pmet_HMR_3413 [mitochondria] => 10 acetyl-CoA [mitochondria] + 7 FADH2 [mitochondria] + 9 H+ [mitochondria] + 9 NADH [mitochondria] | several | - | ACADVL | -
HMR_3413No4: (No4) | 2.3837e-06 prot_P40939 [extracellular] + pmet_HMR_3413 [mitochondria] => 10 acetyl-CoA [mitochondria] + 7 FADH2 [mitochondria] + 9 H+ [mitochondria] + 9 NADH [mitochondria] | several | - | HADHA | -
HMR_3413No5: (No5) | 1.4468e-05 prot_P11310 [extracellular] + pmet_HMR_3413 [mitochondria] => 10 acetyl-CoA [mitochondria] + 7 FADH2 [mitochondria] + 9 H+ [mitochondria] + 9 NADH [mitochondria] | several | - | ACADM | -
HMR_3413No6: (No6) | 4.9017e-08 prot_P30084 [extracellular] + pmet_HMR_3413 [mitochondria] => 10 acetyl-CoA [mitochondria] + 7 FADH2 [mitochondria] + 9 H+ [mitochondria] + 9 NADH [mitochondria] | several | - | ECHS1 | -
HMR_3413No7: (No7) | 1.8769e-05 prot_P55084 [extracellular] + pmet_HMR_3413 [mitochondria] => 10 acetyl-CoA [mitochondria] + 7 FADH2 [mitochondria] + 9 H+ [mitochondria] + 9 NADH [mitochondria] | several | - | HADHB | -
HMR_3413No8: (No8) | 1.3759e-06 prot_Q16836 [extracellular] + pmet_HMR_3413 [mitochondria] => 10 acetyl-CoA [mitochondria] + 7 FADH2 [mitochondria] + 9 H+ [mitochondria] + 9 NADH [mitochondria] | several | - | HADH | -
HMR_3413No9: (No9) | 1.8769e-05 prot_P42765 [extracellular] + pmet_HMR_3413 [mitochondria] => 10 acetyl-CoA [mitochondria] + 7 FADH2 [mitochondria] + 9 H+ [mitochondria] + 9 NADH [mitochondria] | several | - | ACAA2 | -
HMR_3413No10: (No10) | 2.8637e-08 prot_Q9H845 [extracellular] + pmet_HMR_3413 [mitochondria] => 10 acetyl-CoA [mitochondria] + 7 FADH2 [mitochondria] + 9 H+ [mitochondria] + 9 NADH [mitochondria] | several | - | ACAD9 | -
arm_HMR_3414: (arm) | (5Z,8Z,11Z)-eicosatrienoyl-CoA + 9 CoA + 6 FAD + 9 H2O + 9 NAD+ => pmet_HMR_3414 | mitochondria | - | ACAA1 or HSD17B10 or ACADVL or HADHA or ACADM or ECHS1 or HADHB or HADH or ACAA2 or ACAD9 | -
HMR_3414No1: (No1) | 1.8769e-05 prot_P09110 [extracellular] + pmet_HMR_3414 [mitochondria] => 10 acetyl-CoA [mitochondria] + 6 FADH2 [mitochondria] + 9 H+ [mitochondria] + 9 NADH [mitochondria] | several | - | ACAA1 | -
HMR_3414No2: (No2) | 1.3759e-06 prot_Q99714 [extracellular] + pmet_HMR_3414 [mitochondria] => 10 acetyl-CoA [mitochondria] + 6 FADH2 [mitochondria] + 9 H+ [mitochondria] + 9 NADH [mitochondria] | several | - | HSD17B10 | -
HMR_3414No3: (No3) | 6.825e-06 prot_P49748 [extracellular] + pmet_HMR_3414 [mitochondria] => 10 acetyl-CoA [mitochondria] + 6 FADH2 [mitochondria] + 9 H+ [mitochondria] + 9 NADH [mitochondria] | several | - | ACADVL | -
HMR_3414No4: (No4) | 2.3837e-06 prot_P40939 [extracellular] + pmet_HMR_3414 [mitochondria] => 10 acetyl-CoA [mitochondria] + 6 FADH2 [mitochondria] + 9 H+ [mitochondria] + 9 NADH [mitochondria] | several | - | HADHA | -
HMR_3414No5: (No5) | 1.4468e-05 prot_P11310 [extracellular] + pmet_HMR_3414 [mitochondria] => 10 acetyl-CoA [mitochondria] + 6 FADH2 [mitochondria] + 9 H+ [mitochondria] + 9 NADH [mitochondria] | several | - | ACADM | -
HMR_3414No6: (No6) | 4.9017e-08 prot_P30084 [extracellular] + pmet_HMR_3414 [mitochondria] => 10 acetyl-CoA [mitochondria] + 6 FADH2 [mitochondria] + 9 H+ [mitochondria] + 9 NADH [mitochondria] | several | - | ECHS1 | -
HMR_3414No7: (No7) | 1.8769e-05 prot_P55084 [extracellular] + pmet_HMR_3414 [mitochondria] => 10 acetyl-CoA [mitochondria] + 6 FADH2 [mitochondria] + 9 H+ [mitochondria] + 9 NADH [mitochondria] | several | - | HADHB | -
HMR_3414No8: (No8) | 1.3759e-06 prot_Q16836 [extracellular] + pmet_HMR_3414 [mitochondria] => 10 acetyl-CoA [mitochondria] + 6 FADH2 [mitochondria] + 9 H+ [mitochondria] + 9 NADH [mitochondria] | several | - | HADH | -
HMR_3414No9: (No9) | 1.8769e-05 prot_P42765 [extracellular] + pmet_HMR_3414 [mitochondria] => 10 acetyl-CoA [mitochondria] + 6 FADH2 [mitochondria] + 9 H+ [mitochondria] + 9 NADH [mitochondria] | several | - | ACAA2 | -
HMR_3414No10: (No10) | 2.8637e-08 prot_Q9H845 [extracellular] + pmet_HMR_3414 [mitochondria] => 10 acetyl-CoA [mitochondria] + 6 FADH2 [mitochondria] + 9 H+ [mitochondria] + 9 NADH [mitochondria] | several | - | ACAD9 | -
arm_HMR_3416: (arm) | (11Z)-docosenoyl-CoA + 10 CoA + 9 FAD + 10 H2O + 10 NAD+ => pmet_HMR_3416 | mitochondria | - | ACAA1 or HSD17B10 or ACADVL or HADHA or ACADM or ECHS1 or HADHB or HADH or ACAA2 or ACAD9 | -
HMR_3416No1: (No1) | 1.8769e-05 prot_P09110 [extracellular] + pmet_HMR_3416 [mitochondria] => 11 acetyl-CoA [mitochondria] + 9 FADH2 [mitochondria] + 10 H+ [mitochondria] + 10 NADH [mitochondria] | several | - | ACAA1 | -
HMR_3416No2: (No2) | 1.5288e-06 prot_Q99714 [extracellular] + pmet_HMR_3416 [mitochondria] => 11 acetyl-CoA [mitochondria] + 9 FADH2 [mitochondria] + 10 H+ [mitochondria] + 10 NADH [mitochondria] | several | - | HSD17B10 | -
HMR_3416No3: (No3) | 6.825e-06 prot_P49748 [extracellular] + pmet_HMR_3416 [mitochondria] => 11 acetyl-CoA [mitochondria] + 9 FADH2 [mitochondria] + 10 H+ [mitochondria] + 10 NADH [mitochondria] | several | - | ACADVL | -
HMR_3416No4: (No4) | 2.3837e-06 prot_P40939 [extracellular] + pmet_HMR_3416 [mitochondria] => 11 acetyl-CoA [mitochondria] + 9 FADH2 [mitochondria] + 10 H+ [mitochondria] + 10 NADH [mitochondria] | several | - | HADHA | -
HMR_3416No5: (No5) | 1.4468e-05 prot_P11310 [extracellular] + pmet_HMR_3416 [mitochondria] => 11 acetyl-CoA [mitochondria] + 9 FADH2 [mitochondria] + 10 H+ [mitochondria] + 10 NADH [mitochondria] | several | - | ACADM | -
HMR_3416No6: (No6) | 4.9017e-08 prot_P30084 [extracellular] + pmet_HMR_3416 [mitochondria] => 11 acetyl-CoA [mitochondria] + 9 FADH2 [mitochondria] + 10 H+ [mitochondria] + 10 NADH [mitochondria] | several | - | ECHS1 | -
HMR_3416No7: (No7) | 1.8769e-05 prot_P55084 [extracellular] + pmet_HMR_3416 [mitochondria] => 11 acetyl-CoA [mitochondria] + 9 FADH2 [mitochondria] + 10 H+ [mitochondria] + 10 NADH [mitochondria] | several | - | HADHB | -
HMR_3416No8: (No8) | 1.5288e-06 prot_Q16836 [extracellular] + pmet_HMR_3416 [mitochondria] => 11 acetyl-CoA [mitochondria] + 9 FADH2 [mitochondria] + 10 H+ [mitochondria] + 10 NADH [mitochondria] | several | - | HADH | -